One subsystem of Path2Models BMID000000140579, a genome-scale metabolic model of Acidiphilium multivorum (strain DSM 11245 / JCM 8867 / AIU301): 9 reactions and 13 genes.
The model assigns no subsystems; reactions are grouped by the KEGG pathway of their KEGG reaction, so a group may be only a fragment of its pathway. Arrows are two-way because the pipeline did not curate directions.

- H2O + OPC4-trans-2-enoyl-CoA <=> OPC4-3-hydroxyacyl-CoA in the intracellular. R07897 (EC 4.2.1.17, 4.2.1.74), encoded by MetaCyc_GI8V_467_MONOMER or MetaCyc_GI8V_1216_MONOMER or MetaCyc_GI8V_1518_MONOMER or MetaCyc_GI8V_1583_MONOMER or MetaCyc_GI8V_1788_MONOMER or MetaCyc_GI8V_2955_MONOMER or MetaCyc_GI8V_3134_MONOMER or MetaCyc_GI8V_3742_MONOMER.
- H(+) + NADH(2-) + OPC4-3-ketoacyl-CoA <=> OPC4-3-hydroxyacyl-CoA + NAD(+) in the intracellular. R07898 (EC 1.1.1.211, 1.1.1.35), encoded by MetaCyc_GI8V_6_MONOMER.
- H(+) + NADH(2-) + OPC6-3-ketoacyl-CoA <=> OPC6-3-hydroxyacyl-CoA + NAD(+) in the intracellular. R07894 (EC 1.1.1.211, 1.1.1.35), encoded by MetaCyc_GI8V_6_MONOMER.
- H2O + OPC6-trans-2-enoyl-CoA <=> OPC6-3-hydroxyacyl-CoA in the intracellular. R07893 (EC 4.2.1.17, 4.2.1.74), encoded by MetaCyc_GI8V_467_MONOMER or MetaCyc_GI8V_1216_MONOMER or MetaCyc_GI8V_1518_MONOMER or MetaCyc_GI8V_1583_MONOMER or MetaCyc_GI8V_1788_MONOMER or MetaCyc_GI8V_2955_MONOMER or MetaCyc_GI8V_3134_MONOMER or MetaCyc_GI8V_3742_MONOMER.
- H(+) + NADH(2-) + OPC8-3-ketoacyl-CoA <=> OPC8-3-hydroxyacyl-CoA + NAD(+) in the intracellular. R07890 (EC 1.1.1.211, 1.1.1.35), encoded by MetaCyc_GI8V_6_MONOMER.
- H2O + OPC8-trans-2-enoyl-CoA <=> OPC8-3-hydroxyacyl-CoA in the intracellular. R07889 (EC 4.2.1.17, 4.2.1.74), encoded by MetaCyc_GI8V_467_MONOMER or MetaCyc_GI8V_1216_MONOMER or MetaCyc_GI8V_1518_MONOMER or MetaCyc_GI8V_1583_MONOMER or MetaCyc_GI8V_1788_MONOMER or MetaCyc_GI8V_2955_MONOMER or MetaCyc_GI8V_3134_MONOMER or MetaCyc_GI8V_3742_MONOMER.
- CoA + OPC4-3-ketoacyl-CoA <=> acetyl-CoA(4-) + jasmonoyl-CoA in the intracellular. R07899 (EC 2.3.1.16), encoded by MetaCyc_GI8V_5_MONOMER or MetaCyc_GI8V_1647_MONOMER or MetaCyc_GI8V_2773_MONOMER or MetaCyc_GI8V_1317_MONOMER.
- CoA + OPC6-3-ketoacyl-CoA <=> acetyl-CoA(4-) + OPC4-CoA in the intracellular. R07895 (EC 2.3.1.16), encoded by MetaCyc_GI8V_5_MONOMER or MetaCyc_GI8V_1647_MONOMER or MetaCyc_GI8V_2773_MONOMER or MetaCyc_GI8V_1317_MONOMER.
- CoA + OPC8-3-ketoacyl-CoA <=> acetyl-CoA(4-) + OPC6-CoA in the intracellular. R07891 (EC 2.3.1.16), encoded by MetaCyc_GI8V_5_MONOMER or MetaCyc_GI8V_1647_MONOMER or MetaCyc_GI8V_2773_MONOMER or MetaCyc_GI8V_1317_MONOMER.

Subsystem: alpha-Linolenic acid metabolism